One subsystem of modelSbo (franciscozorrilla/Chalmers-iGEM2018), a genome-scale metabolic model of an organism or community that the file does not name: 605 reactions and 323 genes (part 2 of 3).

reaction | equation | compartment | EC | gene rule | PMID
aldehyde dehydrogenase (3-aminopropanal, NAD) | 3-aminopropanal + H2O + NAD -> beta-alanine + 2 H+ + NADH | cytoplasm | 1.2.1.3 | KQC40567.1 or KQC40810.1 or KQC41864.1 or KQC41919.1 or KQC41920.1 or KQC44387.1 | -
aldehyde dehydrogenase (acetylaldehyde, NAD) | acetaldehyde + H2O + NAD -> acetate + 2 H+ + NADH | mitochondrion | 1.2.1.5 | KQC40567.1 or KQC40810.1 or KQC41919.1 or KQC41920.1 or KQC44387.1 | -
aldehyde dehydrogenase (indole-3-acetaldehyde, NAD) | H2O + indol-3-ylacetaldehyde + NAD -> 2 H+ + indole-3-acetate + NADH | mitochondrion | 1.2.1.5 | KQC40567.1 or KQC40810.1 or KQC41919.1 or KQC41920.1 or KQC44387.1 | -
aldehyde dehydrogenase (isoamyl alcohol, NAD) | 3-methylbutanal + H+ + NADH -> isoamylol + NAD | mitochondrion | 1.1.1.1 | KQC41216.1 or KQC41839.1 or KQC42048.1 or KQC44098.1 or KQC45551.1 | -
aldehyde dehydrogenase (isobutyl alcohol, NAD) | H+ + isobutyraldehyde + NADH -> isobutanol + NAD | mitochondrion | 1.1.1.1 | KQC41216.1 or KQC41839.1 or KQC42048.1 or KQC44098.1 or KQC45551.1 | -
aldehyde dehydrogenase (phenylacetaldehyde, NAD) | H2O + NAD + phenylacetaldehyde -> 2 H+ + NADH + phenylacetic acid | cytoplasm | 1.2.1.3 | KQC40567.1 or KQC40810.1 or KQC41919.1 or KQC41920.1 or KQC44387.1 | -
aldehyde dehydrogenase (tryptophol, NAD) | H+ + indol-3-ylacetaldehyde + NADH -> NAD + tryptophol | mitochondrion | 1.1.1.1 | KQC41216.1 or KQC41839.1 or KQC42048.1 or KQC44098.1 or KQC45551.1 | -
Aminobutyraldehyde dehydrogenase | 4-aminobutanal + H2O + NAD -> gamma-aminobutyrate + 2 H+ + NADH | mitochondrion | 1.2.1.5 | KQC40567.1 or KQC40810.1 or KQC41919.1 or KQC41920.1 or KQC44387.1 | -
C-5 sterol desaturase | episterol + H+ + NADPH + oxygen -> ergosta-5,7,24(28)-trien-3beta-ol + 2 H2O + NADP(+) | cytoplasm | 1.14.19.20 | KQC42180.1 | -
catalase | 2 hydrogen peroxide -> 2 H2O + oxygen | cytoplasm | 1.11.1.6 | KQC43801.1 or KQC44730.1 | -
catalase | 2 hydrogen peroxide -> 2 H2O + oxygen | peroxisome | 1.11.1.6 | KQC43801.1 or KQC44730.1 | -
cis-prenyltransferase step 01 | farnesyl diphosphate + isopentenyl diphosphate -> diphosphate + geranylgeranyl diphosphate | lipid particle | 2.5.1.87 | KQC41856.1 or KQC45421.1 | -
cis-prenyltransferase step 02 | geranylgeranyl diphosphate + isopentenyl diphosphate -> diphosphate + pentaprenyl diphosphate | lipid particle | 2.5.1.87 | KQC41856.1 or KQC45421.1 | -
cis-prenyltransferase step 03 | isopentenyl diphosphate + pentaprenyl diphosphate -> diphosphate + hexaprenyl diphosphate | lipid particle | 2.5.1.87 | KQC41856.1 or KQC45421.1 | -
cis-prenyltransferase step 04 | hexaprenyl diphosphate + isopentenyl diphosphate -> diphosphate + heptaprenyl diphosphate | lipid particle | 2.5.1.87 | KQC41856.1 or KQC45421.1 | -
cis-prenyltransferase step 05 | heptaprenyl diphosphate + isopentenyl diphosphate -> diphosphate + octaprenyl diphosphate | lipid particle | 2.5.1.87 | KQC41856.1 or KQC45421.1 | -
cis-prenyltransferase step 06 | isopentenyl diphosphate + octaprenyl diphosphate -> diphosphate + nonaprenyl diphosphate | lipid particle | 2.5.1.87 | KQC41856.1 or KQC45421.1 | -
cis-prenyltransferase step 07 | isopentenyl diphosphate + nonaprenyl diphosphate -> decaprenyl diphosphate + diphosphate | lipid particle | 2.5.1.87 | KQC41856.1 or KQC45421.1 | -
cis-prenyltransferase step 08 | decaprenyl diphosphate + isopentenyl diphosphate -> diphosphate + undecaprenyl diphosphate | lipid particle | 2.5.1.87 | KQC41856.1 or KQC45421.1 | -
cis-prenyltransferase step 09 | isopentenyl diphosphate + undecaprenyl diphosphate -> diphosphate + dodecaprenyl diphosphate | lipid particle | 2.5.1.87 | KQC41856.1 or KQC45421.1 | -
cis-prenyltransferase step 10 | dodecaprenyl diphosphate + isopentenyl diphosphate -> diphosphate + tridecaprenyl diphosphate | lipid particle | 2.5.1.87 | KQC41856.1 or KQC45421.1 | -
cis-prenyltransferase step 11 | isopentenyl diphosphate + tridecaprenyl diphosphate -> diphosphate + tetradecaprenyl diphosphate | lipid particle | 2.5.1.87 | KQC41856.1 or KQC45421.1 | -
cis-prenyltransferase step 12 | isopentenyl diphosphate + tetradecaprenyl diphosphate -> diphosphate + pentadecaprenyl diphosphate | lipid particle | 2.5.1.87 | KQC41856.1 or KQC45421.1 | -
cis-prenyltransferase step 13 | isopentenyl diphosphate + pentadecaprenyl diphosphate -> diphosphate + hexadecaprenyl diphosphate | lipid particle | 2.5.1.87 | KQC41856.1 or KQC45421.1 | -
cis-prenyltransferase step 14 | hexadecaprenyl diphosphate + isopentenyl diphosphate <-> diphosphate + heptadecaprenyl diphosphate | lipid particle | 2.5.1.87 | KQC41856.1 or KQC45421.1 | -
cis-prenyltransferase step 15 | heptadecaprenyl diphosphate + isopentenyl diphosphate <-> diphosphate + octadecaprenyl diphosphate | lipid particle | 2.5.1.87 | KQC41856.1 or KQC45421.1 | -
cis-prenyltransferase step 16 | isopentenyl diphosphate + octadecaprenyl diphosphate -> diphosphate + nonadecaprenyl diphosphate | lipid particle | 2.5.1.87 | KQC41856.1 or KQC45421.1 | -
cis-prenyltransferase step 17 | isopentenyl diphosphate + nonadecaprenyl diphosphate -> diphosphate + icosaprenyl diphosphate | lipid particle | 2.5.1.87 | KQC41856.1 or KQC45421.1 | -
cis-prenyltransferase step 18 | icosaprenyl diphosphate + isopentenyl diphosphate -> diphosphate + henicosaprenyl diphosphate | lipid particle | 2.5.1.87 | KQC41856.1 or KQC45421.1 | -
cis-prenyltransferase step 19 | henicosaprenyl diphosphate + isopentenyl diphosphate -> diphosphate + docosaprenyl diphosphate | lipid particle | 2.5.1.87 | KQC41856.1 or KQC45421.1 | -
citrate to cis-aconitate(3-), cytoplasmic | citrate <-> cis-aconitate + H2O | cytoplasm | 4.2.1.3 | KQC42388.1 or KQC43149.1 | -
cis-aconitate(3-) to isocitrate | cis-aconitate + H2O <-> isocitrate | cytoplasm | 4.2.1.3 | KQC42388.1 or KQC43149.1 | -
isocitrate lyase | isocitrate -> glyoxylate + succinate | cytoplasm | 4.1.3.1, 4.1.3.30 | KQC40627.1 or KQC44379.1 | -
cysteine synthase | hydrogen sulfide + O-acetyl-L-serine -> acetate + H+ + L-cysteine | cytoplasm | 2.5.1.47, 2.5.1.49 | KQC42387.1 | -
cystathionine gamma-synthase | L-cysteine + O-acetyl-L-homoserine -> acetate + H+ + L-cystathionine | cytoplasm | 2.5.1.48 | KQC41692.1 or KQC42079.1 or KQC42858.1 | -
cystathionine b-lyase | H2O + L-cystathionine -> ammonium + L-homocysteine + pyruvate | cytoplasm | 4.4.1.8 | KQC44037.1 or KQC44105.1 | -
5-methyltetrahydropteroyltriglutamate-homocysteine S-methyltransferase | 5-methyltetrahydropteroyltri-L-glutamic acid + L-homocysteine -> L-methionine + tetrahydropteroyltri-L-glutamic acid | cytoplasm | 2.1.1.14 | KQC44406.1 | -
methionine adenosyltransferase | ATP + H2O + L-methionine -> diphosphate + phosphate + S-adenosyl-L-methionine | cytoplasm | 2.5.1.6 | KQC42287.1 or KQC44508.1 | -
homocysteine S-methyltransferase | L-homocysteine + S-adenosyl-L-methionine -> H+ + L-methionine + S-adenosyl-L-homocysteine | cytoplasm | 2.1.1.10 | KQC40372.1 or KQC42067.1 or KQC42076.1 | -
S-adenosyl-methionine delta-24-sterol-c-methyltransferase | S-adenosyl-L-methionine + zymosterol -> fecosterol + H+ + S-adenosyl-L-homocysteine | cytoplasm | 2.1.1.41 | KQC41761.1 | -
uroporphyrinogen methyltransferase | 2 S-adenosyl-L-methionine + uroporphyrinogen III -> H+ + precorrin-2 + 2 S-adenosyl-L-homocysteine | cytoplasm | 2.1.1.107 | KQC42566.1 | -
sirohydrochlorin dehydrogenase | NAD + precorrin-2 -> H+ + NADH + sirohydrochlorin | cytoplasm | 1.3.1.76, 4.99.1.4 | KQC45612.1 | -
sirohydrochlorin ferrochetalase | iron(2+) + sirohydrochlorin -> 3 H+ + siroheme | cytoplasm | 1.3.1.76, 4.99.1.4 | KQC45612.1 | -
methionine synthase | 5-methyltetrahydrofolate + L-homocysteine -> H+ + L-methionine + THF | cytoplasm | 2.1.1.14 | KQC44406.1 | -
formaldehyde dehydrogenase | formaldehyde + glutathione + NAD -> H+ + NADH + S-formylglutathione | cytoplasm | 1.1.1.-, 1.1.1.1, 1.1.1.284 | KQC45115.1 | -
glucan 1,4-alpha-glucosidase | glycogen + H2O -> D-glucose | cytoplasm | 2.4.1.25, 3.2.1.33 | KQC40775.1 | -
hexokinase (D-glucose:ATP) | ATP + D-glucose -> ADP + D-glucose 6-phosphate + H+ | cytoplasm | 2.7.1.1, 2.7.1.2 | KQC42513.1 or KQC44095.1 or KQC44107.1 or KQC44498.1 or KQC45299.1 | -
phosphoglucomutase | D-glucose 6-phosphate <-> D-glucose 1-phosphate | cytoplasm | 5.4.2.2 | KQC41859.1 or KQC42744.1 | -
glutamate-5-semialdehyde dehydrogenase | H+ + L-gamma-glutamyl phosphate + NADPH -> L-glutamic 5-semialdehyde + NADP(+) + phosphate | cytoplasm | 1.2.1.41 | KQC40854.1 | -
glycogen phosphorylase | glycogen + phosphate -> D-glucose 1-phosphate | cytoplasm | 2.4.1.1 | KQC40753.1 | -
GTP cyclohydrolase II | GTP + 3 H2O -> 2,5-diamino-4-hydroxy-6-(5-phosphoribosylamino)pyrimidine + diphosphate + formate + 2 H+ | cytoplasm | 3.5.4.25 | KQC45387.1 | -
hexokinase (D-fructose:ATP) | ATP + D-fructose -> ADP + D-fructose 6-phosphate + H+ | cytoplasm | 2.7.1.1 | KQC42513.1 or KQC44095.1 or KQC44107.1 or KQC44498.1 or KQC45299.1 | -
hexokinase (D-mannose:ATP) | ATP + D-mannose -> ADP + D-mannose 6-phosphate + H+ | cytoplasm | 2.7.1.1 | KQC42513.1 or KQC44095.1 or KQC44107.1 or KQC44498.1 or KQC45299.1 | -
phosphomannomutase | D-mannose 1-phosphate <-> D-mannose 6-phosphate | cytoplasm | 5.4.2.8 | KQC44199.1 | -
isocitrate dehydrogenase (NADP+), peroxisomal | isocitrate + NADP(+) -> 2-oxoglutarate + CO2 + NADPH | peroxisome | 1.1.1.42 | KQC41362.1 or KQC42281.1 or KQC45020.1 | -
itaconate-CoA ligase (ADP-forming) | ATP + CoA + itaconate <-> ADP + itaconyl-CoA + phosphate | mitochondrion | 6.2.1.5 | KQC43662.1 and KQC41016.1 | -
L-allo-threonine aldolase | L-allothreonine -> acetaldehyde + L-glycine | cytoplasm | 4.1.2.48 | KQC44272.1 | -
L-hydroxyproline reductase (NADP) | 1-pyrroline-3-hydroxy-5-carboxylic acid + 2 H+ + NADPH -> L-proline + NADP(+) | cytoplasm | 1.5.1.2 | KQC44335.1 | -
L-serine deaminase | L-serine -> ammonium + pyruvate | cytoplasm | 4.3.1.17, 4.3.1.19 | KQC43360.1 or KQC45318.1 | -
L-threonine deaminase | L-threonine -> 2-oxobutanoate + ammonium | mitochondrion | 4.3.1.19 | KQC42822.1 or KQC44400.1 | -
2-aceto-2-hydroxybutanoate synthase | 2-oxobutanoate + H+ + pyruvate -> (S)-2-acetyl-2-hydroxybutanoate + CO2 | mitochondrion | 2.2.1.6 | KQC41862.1 or (KQC45275.1 and KQC41862.1) | -
ketol-acid reductoisomerase (2-aceto-2-hydroxybutanoate) | (S)-2-acetyl-2-hydroxybutanoate + H+ + NADPH -> (2R,3R)-2,3-dihydroxy-3-methylpentanoate + NADP(+) | mitochondrion | 1.1.1.86 | KQC42433.1 | -
dihydroxy-acid dehydratase (2,3-dihydroxy-3-methylpentanoate) | (2R,3R)-2,3-dihydroxy-3-methylpentanoate -> (S)-3-methyl-2-oxopentanoate + H2O | mitochondrion | 4.2.1.9 | KQC42958.1 | -
lanosterol synthase | (S)-2,3-epoxysqualene -> lanosterol | cytoplasm | 5.4.99.7 | KQC43501.1 | -
cytochrome P450 lanosterol 14-alpha-demethylase (NADP) | 2 H+ + lanosterol + 3 NADPH + 3 oxygen -> 4,4-dimethyl-5alpha-cholesta-8,14,24-trien-3beta-ol + formate + 4 H2O + 3 NADP(+) | cytoplasm | 1.14.13.70, 1.6.2.4 | KQC43566.1 and KQC43530.1 | -
C-14 sterol reductase | 4,4-dimethyl-5alpha-cholesta-8,14,24-trien-3beta-ol + H+ + NADPH -> 14-demethyllanosterol + NADP(+) | cytoplasm | 1.3.1.70 | KQC41594.1 | -
mannose-1-phosphate guanylyltransferase | D-mannose 1-phosphate + GTP + H+ -> diphosphate + GDP-alpha-D-mannose | cytoplasm | 2.7.7.13 | KQC45011.1 | -
methylisocitrate lyase | (2S,3R)-3-hydroxybutane-1,2,3-tricarboxylic acid -> pyruvate + succinate | mitochondrion | 4.1.3.30 | KQC40627.1 or KQC44379.1 | -
acetolactate synthase | H+ + 2 pyruvate -> 2-acetyllactic acid + CO2 | mitochondrion | 2.2.1.6 | KQC41862.1 or (KQC45275.1 and KQC41862.1) | -
acetohydroxy acid isomeroreductase | 2-acetyllactic acid + H+ + NADPH -> (R)-2,3-dihydroxy-3-methylbutanoate + NADP(+) | mitochondrion | 1.1.1.86 | KQC42433.1 | -
dihydroxy-acid dehydratase (2,3-dihydroxy-3-methylbutanoate) | (R)-2,3-dihydroxy-3-methylbutanoate -> 3-methyl-2-oxobutanoate + H2O | mitochondrion | 4.2.1.9 | KQC42958.1 | -
pyruvate dehydrogenase | CoA + NAD + pyruvate -> acetyl-CoA + CO2 + NADH | mitochondrion | 1.2.4.1, 1.8.1.4, 2.3.1.12 | (KQC45619.1 and KQC44219.1 and KQC40606.1) or (KQC44174.1 and KQC43707.1 and KQC41416.1) | -
nucleoside diphosphate kinase | ATP + dADP -> ADP + dATP | cytoplasm | 2.7.4.6 | KQC42691.1 | -
nucleoside diphosphate kinase | ATP + dCDP -> ADP + dCTP | cytoplasm | 2.7.4.6 | KQC42691.1 | -
nucleoside diphosphate kinase | ATP + dGDP -> ADP + dGTP | cytoplasm | 2.7.4.6 | KQC42691.1 | -
nucleoside diphosphate kinase | ATP + dTDP -> ADP + dTTP | cytoplasm | 2.7.4.6 | KQC42691.1 | -
nucleoside diphosphate kinase | ATP + GDP -> ADP + GTP | cytoplasm | 2.7.4.6 | KQC42691.1 | -
nucleoside diphosphate kinase | ATP + IDP -> ADP + ITP | cytoplasm | 2.7.4.6 | KQC42691.1 | -
nucleoside diphosphate kinase | ATP + dIDP <-> ADP + dITP | cytoplasm | 2.7.4.6 | KQC42691.1 | -
nucleoside diphosphate kinase | ATP + dUDP <-> ADP + dUTP | cytoplasm | 2.7.4.6 | KQC42691.1 | -
nucleoside-diphosphate kinase (ATP:UDP) | ATP + UDP -> ADP + UTP | cytoplasm | 2.7.4.6 | KQC42691.1 | -
O-acetylhomoserine (thiol)-lyase | methanethiol + O-acetyl-L-homoserine -> acetate + H+ + L-methionine | cytoplasm | 2.5.1.47, 2.5.1.49 | KQC42387.1 | -
O-acetylhomoserine (thiol)-lyase | hydrogen sulfide + O-acetyl-L-homoserine -> acetate + H+ + L-homocysteine | cytoplasm | 2.5.1.47, 2.5.1.49 | KQC42387.1 | -
porphobilinogen synthase | 2 5-aminolevulinate -> H+ + 2 H2O + porphobilinogen | cytoplasm | 4.2.1.24 | KQC43916.1 | -
hydroxymethylbilane synthase | H2O + 4 porphobilinogen -> 4 ammonium + preuroporphyrinogen | cytoplasm | 2.5.1.61 | KQC45148.1 | -
uroporphyrinogen-III synthase | preuroporphyrinogen -> H2O + uroporphyrinogen III | cytoplasm | 4.2.1.75 | KQC40895.1 | -
uroporphyrinogen decarboxylase (uroporphyrinogen III) | 4 H+ + uroporphyrinogen III -> 4 CO2 + coproporphyrinogen III | cytoplasm | 4.1.1.37 | KQC44927.1 | -
coproporphyrinogen oxidase (O2 required) | coproporphyrinogen III + 2 H+ + oxygen -> 2 CO2 + 2 H2O + protoporphyrinogen | cytoplasm | 1.3.3.3 | KQC44930.1 | -
proline oxidase (NAD) | FAD + L-proline -> 1-pyrroline-5-carboxylate + FADH2 | mitochondrion | 1.5.5.2 | KQC42261.1 | -
protoporphyrinogen oxidase | 3 oxygen + 2 protoporphyrinogen -> 6 H2O + 2 protoporphyrin | mitochondrion | 1.3.3.4 | KQC44325.1 | -
ferrochelatase | iron(2+) + protoporphyrin -> ferroheme b + 2 H+ | mitochondrion | 4.99.1.1 | KQC40984.1 | -
Heme O synthase | farnesyl diphosphate + ferroheme b + H2O -> diphosphate + heme o | mitochondrion | 2.5.1.- | KQC40463.1 | -
purine-nucleoside phosphorylase | nicotinamide ribose + phosphate -> alpha-D-ribose 1-phosphate(2-) + H+ + nicotinamide | cytoplasm | 2.4.2.1, 2.4.2.28, 3.2.2.3 | KQC44600.1 and KQC42144.1 and KQC42311.1 | -
guanosine phosphorylase | guanosine + phosphate <-> alpha-D-ribose 1-phosphate(2-) + guanine | cytoplasm | 2.4.2.1 | KQC42311.1 | -
inosine phosphorylase | inosine + phosphate <-> alpha-D-ribose 1-phosphate(2-) + hypoxanthine | cytoplasm | 2.4.2.1 | KQC42311.1 | -
guanosine phosphorylase | guanosine + phosphate <-> alpha-D-ribose 1-phosphate(2-) + guanine | mitochondrion | 2.4.2.1 | KQC42311.1 | -
pyrroline-5-carboxylate reductase | 1-pyrroline-5-carboxylate + 2 H+ + NADPH -> L-proline + NADP(+) | cytoplasm | 1.5.1.2 | KQC44335.1 | -
riboflavin kinase | ATP + riboflavin -> ADP + FMN + H+ | mitochondrion | 2.7.1.26 | KQC44748.1 | -
S-adenosyl-L-methionine:3-hexaprenyl-4,5-dihydroxylate O-methyltransferase | 3-hexaprenyl-4,5-dihydroxybenzoic acid + S-adenosyl-L-methionine -> 3-hexaprenyl-4-hydroxy-5-methoxybenzoic acid + H+ + S-adenosyl-L-homocysteine | mitochondrion | 1.14.13.-, 2.1.1.114, 2.1.1.201, 2.1.1.64, 2.7.-.- | KQC44776.1 and KQC43980.1 and KQC43651.1 and KQC42305.1 and KQC41668.1 and KQC41227.1 and KQC41031.1 | -
squalene epoxidase (NAD) | H+ + NADH + oxygen + squalene -> (S)-2,3-epoxysqualene + H2O + NAD | endoplasmic reticulum | 1.14.14.17 | KQC43721.1 | -
squalene epoxidase (NADP) | H+ + NADPH + oxygen + squalene -> (S)-2,3-epoxysqualene + H2O + NADP(+) | endoplasmic reticulum | 1.14.14.17 | KQC43721.1 | -
tetrahydrofolate aminomethyltransferase | 5,10-methenyl-THF + H2O -> 5-formyltetrahydrofolic acid + H+ | mitochondrion | 1.4.4.2, 1.8.1.4, 2.1.2.10 | (KQC45714.1 and KQC44949.1 and KQC40606.1) or (KQC44174.1 and KQC41939.1) | -
trans-pentaprenyltranstransferase | isopentenyl diphosphate + pentaprenyl diphosphate -> diphosphate + hexaprenyl diphosphate | mitochondrion | 2.5.1.- | KQC45422.1 | -
hydroxybenzoate octaprenyltransferase | 4-hydroxybenzoate + hexaprenyl diphosphate -> 3-hexaprenyl-4-hydroxybenzoic acid + diphosphate | mitochondrion | 2.5.1.39 | KQC41312.1 | -
UDPglucose 4-epimerase | UDP-D-glucose <-> UDP-D-galactose | cytoplasm | 5.1.3.2, 5.1.3.3 | KQC41284.1 or KQC43368.1 or KQC45436.1 | -
elongase I (3-oxotetradecanoyl-CoA) | lauroyl-CoA + malonyl-CoA + H+ -> CO2 + CoA + 3-oxotetradecanoyl-CoA | endoplasmic reticulum membrane | 2.3.1.199 | KQC42449.1 or KQC43145.1 or KQC45241.1 | -
B-ketoacyl-CoA reductase ((S)-3-hydroxytetradecanoyl-CoA) | H+ + 3-oxotetradecanoyl-CoA + NADPH -> NADP(+) + (S)-3-hydroxytetradecanoyl-CoA | endoplasmic reticulum membrane | 1.1.1.330 | KQC45565.1 | -
B-hydroxyacyl-CoA dehydratase (trans-tetradec-2-enoyl-CoA) | (S)-3-hydroxytetradecanoyl-CoA <-> H2O + trans-tetradec-2-enoyl-CoA | endoplasmic reticulum membrane | 4.2.1.134 | KQC43059.1 | -
trans-2-enoyl-CoA reductase (n-C14:0CoA) | H+ + NADPH + trans-tetradec-2-enoyl-CoA -> myristoyl-CoA + NADP(+) | endoplasmic reticulum membrane | 1.3.1.93 | KQC44979.1 | -
elongase I (3-oxopalmitoyl-CoA) | malonyl-CoA + H+ + myristoyl-CoA -> CO2 + CoA + 3-oxopalmitoyl-CoA | endoplasmic reticulum membrane | 2.3.1.199 | KQC42449.1 or KQC43145.1 or KQC45241.1 | -
B-ketoacyl-CoA reductase ((S)-3-hydroxypalmitoyl-CoA) | H+ + 3-oxopalmitoyl-CoA + NADPH -> NADP(+) + (S)-3-hydroxypalmitoyl-CoA | endoplasmic reticulum membrane | 1.1.1.330 | KQC45565.1 | -
B-hydroxyacyl-CoA dehydratase (trans-hexadec-2-enoyl-CoA) | (S)-3-hydroxypalmitoyl-CoA <-> H2O + trans-hexadec-2-enoyl-CoA | endoplasmic reticulum membrane | 4.2.1.134 | KQC43059.1 | -
trans-2-enoyl-CoA reductase (n-C16:0CoA) | H+ + NADPH + trans-hexadec-2-enoyl-CoA -> palmitoyl-CoA + NADP(+) | endoplasmic reticulum membrane | 1.3.1.93 | KQC44979.1 | -
elongase II (3-oxooctadecanoyl-CoA) | malonyl-CoA + H+ + palmitoyl-CoA -> CO2 + CoA + 3-oxooctadecanoyl-CoA | endoplasmic reticulum membrane | 2.3.1.199 | KQC42449.1 or KQC43145.1 or KQC45241.1 | -
B-ketoacyl-CoA reductase (3-hydroxyoctadecanoyl-CoA) | H+ + 3-oxooctadecanoyl-CoA + NADPH -> NADP(+) + 3-hydroxyoctadecanoyl-CoA | endoplasmic reticulum membrane | 1.1.1.330 | KQC45565.1 | -
B-hydroxyacyl-CoA dehydratase (trans-octadec-2-enoyl-CoA) | 3-hydroxyoctadecanoyl-CoA <-> H2O + trans-octadec-2-enoyl-CoA | endoplasmic reticulum membrane | 4.2.1.134 | KQC43059.1 | -
trans-2-enoyl-CoA reductase (n-C18:0CoA) | H+ + NADPH + trans-octadec-2-enoyl-CoA -> stearoyl-CoA + NADP(+) | endoplasmic reticulum membrane | 1.3.1.93 | KQC44979.1 | -
elongase II or III (3-oxoicosanoyl-CoA) | malonyl-CoA + H+ + stearoyl-CoA -> CO2 + CoA + 3-oxoicosanoyl-CoA | endoplasmic reticulum membrane | 2.3.1.199 | KQC42449.1 or KQC43145.1 or KQC45241.1 | -
B-ketoacyl-CoA reductase (3-hydroxyicosanoyl-CoA) | H+ + 3-oxoicosanoyl-CoA + NADPH -> NADP(+) + 3-hydroxyicosanoyl-CoA | endoplasmic reticulum membrane | 1.1.1.330 | KQC45565.1 | -
B-hydroxyacyl-CoA dehydratase (trans-icos-2-enoyl-CoA) | 3-hydroxyicosanoyl-CoA <-> H2O + trans-icos-2-enoyl-CoA | endoplasmic reticulum membrane | 4.2.1.134 | KQC43059.1 | -
trans-2-enoyl-CoA reductase (n-C20:0CoA) | H+ + NADPH + trans-icos-2-enoyl-CoA -> icosanoyl-CoA + NADP(+) | endoplasmic reticulum membrane | 1.3.1.93 | KQC44979.1 | -
elongase II or III (3-oxodocosanoyl-CoA) | malonyl-CoA + H+ + icosanoyl-CoA -> CO2 + CoA + 3-oxodocosanoyl-CoA | endoplasmic reticulum membrane | 2.3.1.199 | KQC42449.1 or KQC43145.1 or KQC45241.1 | -
B-ketoacyl-CoA reductase (3-hydroxydocosanoyl-CoA) | H+ + 3-oxodocosanoyl-CoA + NADPH -> NADP(+) + 3-hydroxydocosanoyl-CoA | endoplasmic reticulum membrane | 1.1.1.330 | KQC45565.1 | -
B-hydroxyacyl-CoA dehydratase (trans-docos-2-enoyl-CoA) | 3-hydroxydocosanoyl-CoA <-> H2O + trans-docos-2-enoyl-CoA | endoplasmic reticulum membrane | 4.2.1.134 | KQC43059.1 | -
trans-2-enoyl-CoA reductase (n-C22:0CoA) | H+ + NADPH + trans-docos-2-enoyl-CoA -> docosanoyl-CoA + NADP(+) | endoplasmic reticulum membrane | 1.3.1.93 | KQC44979.1 | -
elongase II or III (3-oxotetracosanoyl-CoA) | malonyl-CoA + H+ + docosanoyl-CoA -> CO2 + CoA + 3-oxotetracosanoyl-CoA | endoplasmic reticulum membrane | 2.3.1.199 | KQC42449.1 or KQC43145.1 or KQC45241.1 | -
B-ketoacyl-CoA reductase (3-hydroxytetracosanoyl-CoA) | H+ + 3-oxotetracosanoyl-CoA + NADPH -> NADP(+) + 3-hydroxytetracosanoyl-CoA | endoplasmic reticulum membrane | 1.1.1.330 | KQC45565.1 | -
B-hydroxyacyl-CoA dehydratase (trans-tetracos-2-enoyl-CoA) | 3-hydroxytetracosanoyl-CoA <-> H2O + trans-tetracos-2-enoyl-CoA | endoplasmic reticulum membrane | 4.2.1.134 | KQC43059.1 | -
trans-2-enoyl-CoA reductase (n-C24:0CoA) | H+ + NADPH + trans-tetracos-2-enoyl-CoA -> tetracosanoyl-CoA + NADP(+) | endoplasmic reticulum membrane | 1.3.1.93 | KQC44979.1 | -
elongase III (3-oxohexacosanoyl-CoA) | malonyl-CoA + H+ + tetracosanoyl-CoA -> CO2 + CoA + 3-oxohexacosanoyl-CoA | endoplasmic reticulum membrane | 2.3.1.199 | KQC42449.1 or KQC43145.1 or KQC45241.1 | -
B-ketoacyl-CoA reductase ((S)-3-hydroxyhexacosanoyl-CoA) | H+ + 3-oxohexacosanoyl-CoA + NADPH -> NADP(+) + (S)-3-hydroxyhexacosanoyl-CoA | endoplasmic reticulum membrane | 1.1.1.330 | KQC45565.1 | -
B-hydroxyacyl-CoA dehydratase (trans-hexacos-2-enoyl-CoA) | (S)-3-hydroxyhexacosanoyl-CoA <-> H2O + trans-hexacos-2-enoyl-CoA | endoplasmic reticulum membrane | 4.2.1.134 | KQC43059.1 | -
trans-2-enoyl-CoA reductase (n-C26:0CoA) | H+ + NADPH + trans-hexacos-2-enoyl-CoA -> NADP(+) + hexacosanoyl-CoA | endoplasmic reticulum membrane | 1.3.1.93 | KQC44979.1 | -
glycerol-3-phosphate acyltransferase (18:0), ER membrane | stearoyl-CoA + glycerol 3-phosphate -> CoA + 1-acyl-sn-glycerol 3-phosphate (18:0) | endoplasmic reticulum membrane | 2.3.1.15, 2.3.1.42 | KQC42568.1 or KQC45408.1 | -
1-acyl-sn-glycerol-3-phosphate acyltransferase (1-18:0, 2-16:1), ER membrane | palmitoleoyl-CoA(4-) + 1-acyl-sn-glycerol 3-phosphate (18:0) -> CoA + phosphatidate (1-18:0, 2-16:1) | endoplasmic reticulum membrane | 2.3.1.23, 2.3.1.51 | KQC40985.1 | -
PA phosphatase (1-18:0, 2-16:1), ER membrane | H2O + phosphatidate (1-18:0, 2-16:1) -> phosphate + diglyceride (1-18:0, 2-16:1) | endoplasmic reticulum membrane | 3.1.3.4 | KQC41915.1 | -
DAG kinase (1-18:0, 2-16:1), ER membrane | diglyceride (1-18:0, 2-16:1) + CTP -> H+ + phosphatidate (1-18:0, 2-16:1) + CDP | endoplasmic reticulum membrane | 2.7.1.174 | KQC40864.1 | -
CDP-diacylglycerol synthase (1-18:0, 2-16:1), ER membrane | H+ + phosphatidate (1-18:0, 2-16:1) + CTP <-> diphosphate + CDP-diacylglycerol (1-18:0, 2-16:1) | endoplasmic reticulum membrane | 2.7.7.41 | KQC45446.1 | -
PS synthase (1-18:0, 2-16:1), ER membrane | CDP-diacylglycerol (1-18:0, 2-16:1) + L-serine -> H+ + CMP + phosphatidyl-L-serine (1-18:0, 2-16:1) | endoplasmic reticulum membrane | 2.7.8.8 | KQC44337.1 | -
ethanolaminephosphotransferase (1-18:0, 2-16:1), ER membrane | diglyceride (1-18:0, 2-16:1) + CDP-ethanolamine -> H+ + CMP + phosphatidylethanolamine (1-18:0, 2-16:1) | endoplasmic reticulum membrane | 2.7.8.1, 2.7.8.2 | KQC41468.1 or KQC43452.1 | -
PE methyltransferase (1-18:0, 2-16:1), ER membrane | S-adenosyl-L-methionine + phosphatidylethanolamine (1-18:0, 2-16:1) -> H+ + S-adenosyl-L-homocysteine + phosphatidyl-N-methylethanolamine (1-18:0, 2-16:1) | endoplasmic reticulum membrane | 2.1.1.17, 2.1.1.71 | KQC42909.1 or KQC43738.1 | -
phosphatidyl-N-methylethanolamine methyltransferase (1-18:0, 2-16:1), ER membrane | S-adenosyl-L-methionine + phosphatidyl-N-methylethanolamine (1-18:0, 2-16:1) -> H+ + S-adenosyl-L-homocysteine + phosphatidyl-N,N-dimethylethanolamine (1-18:0, 2-16:1) | endoplasmic reticulum membrane | 2.1.1.17, 2.1.1.71 | KQC42909.1 | -
phosphatidyl-N,N-dimethylethanolamine methyltransferase (1-18:0, 2-16:1), ER membrane | S-adenosyl-L-methionine + phosphatidyl-N,N-dimethylethanolamine (1-18:0, 2-16:1) -> H+ + S-adenosyl-L-homocysteine + phosphatidylcholine (1-18:0, 2-16:1) | endoplasmic reticulum membrane | 2.1.1.17, 2.1.1.71 | KQC42909.1 | -
cholinephosphotransferase (1-18:0, 2-16:1), ER membrane | diglyceride (1-18:0, 2-16:1) + CDP-choline -> H+ + CMP + phosphatidylcholine (1-18:0, 2-16:1) | endoplasmic reticulum membrane | 2.7.8.1, 2.7.8.2 | KQC41468.1 or KQC43452.1 | -
1-acyl-sn-glycerol-3-phosphate acyltransferase (1-18:0, 2-18:1), ER membrane | oleoyl-CoA + 1-acyl-sn-glycerol 3-phosphate (18:0) -> CoA + phosphatidate (1-18:0, 2-18:1) | endoplasmic reticulum membrane | 2.3.1.23, 2.3.1.51 | KQC40985.1 or KQC45008.1 | -
PA phosphatase (1-18:0, 2-18:1), ER membrane | H2O + phosphatidate (1-18:0, 2-18:1) -> phosphate + diglyceride (1-18:0, 2-18:1) | endoplasmic reticulum membrane | 3.1.3.4 | KQC41915.1 | -
DAG kinase (1-18:0, 2-18:1), ER membrane | diglyceride (1-18:0, 2-18:1) + CTP -> H+ + phosphatidate (1-18:0, 2-18:1) + CDP | endoplasmic reticulum membrane | 2.7.1.174 | KQC40864.1 | -
CDP-diacylglycerol synthase (1-18:0, 2-18:1), ER membrane | H+ + phosphatidate (1-18:0, 2-18:1) + CTP <-> diphosphate + CDP-diacylglycerol (1-18:0, 2-18:1) | endoplasmic reticulum membrane | 2.7.7.41 | KQC45446.1 | -
PS synthase (1-18:0, 2-18:1), ER membrane | CDP-diacylglycerol (1-18:0, 2-18:1) + L-serine -> H+ + CMP + phosphatidyl-L-serine (1-18:0, 2-18:1) | endoplasmic reticulum membrane | 2.7.8.8 | KQC44337.1 | -
ethanolaminephosphotransferase (1-18:0, 2-18:1), ER membrane | diglyceride (1-18:0, 2-18:1) + CDP-ethanolamine -> H+ + CMP + phosphatidylethanolamine (1-18:0, 2-18:1) | endoplasmic reticulum membrane | 2.7.8.1, 2.7.8.2 | KQC41468.1 or KQC43452.1 | -
PE methyltransferase (1-18:0, 2-18:1), ER membrane | S-adenosyl-L-methionine + phosphatidylethanolamine (1-18:0, 2-18:1) -> H+ + S-adenosyl-L-homocysteine + phosphatidyl-N-methylethanolamine (1-18:0, 2-18:1) | endoplasmic reticulum membrane | 2.1.1.17, 2.1.1.71 | KQC42909.1 or KQC43738.1 | -
phosphatidyl-N-methylethanolamine methyltransferase (1-18:0, 2-18:1), ER membrane | S-adenosyl-L-methionine + phosphatidyl-N-methylethanolamine (1-18:0, 2-18:1) -> H+ + S-adenosyl-L-homocysteine + phosphatidyl-N,N-dimethylethanolamine (1-18:0, 2-18:1) | endoplasmic reticulum membrane | 2.1.1.17, 2.1.1.71 | KQC42909.1 | -
phosphatidyl-N,N-dimethylethanolamine methyltransferase (1-18:0, 2-18:1), ER membrane | S-adenosyl-L-methionine + phosphatidyl-N,N-dimethylethanolamine (1-18:0, 2-18:1) -> H+ + S-adenosyl-L-homocysteine + phosphatidylcholine (1-18:0, 2-18:1) | endoplasmic reticulum membrane | 2.1.1.17, 2.1.1.71 | KQC42909.1 | -
cholinephosphotransferase (1-18:0, 2-18:1), ER membrane | diglyceride (1-18:0, 2-18:1) + CDP-choline -> H+ + CMP + phosphatidylcholine (1-18:0, 2-18:1) | endoplasmic reticulum membrane | 2.7.8.1, 2.7.8.2 | KQC41468.1 or KQC43452.1 | -
dihydroxyacetone phosphate acyltransferase (18:0), ER membrane | stearoyl-CoA + dihydroxyacetone phosphate -> CoA + acylglycerone phosphate (18:0) | endoplasmic reticulum membrane | 2.3.1.15, 2.3.1.42 | KQC42568.1 or KQC45408.1 | -
glycerol-3-phosphate acyltransferase (16:0), ER membrane | palmitoyl-CoA + glycerol 3-phosphate -> CoA + 1-acyl-sn-glycerol 3-phosphate (16:0) | endoplasmic reticulum membrane | 2.3.1.15, 2.3.1.42 | KQC42568.1 or KQC45408.1 or KQC45409.1 | -
1-acyl-sn-glycerol-3-phosphate acyltransferase (1-16:0, 2-16:1), ER membrane | palmitoleoyl-CoA(4-) + 1-acyl-sn-glycerol 3-phosphate (16:0) -> CoA + phosphatidate (1-16:0, 2-16:1) | endoplasmic reticulum membrane | 2.3.1.23, 2.3.1.51 | KQC40985.1 | -
PA phosphatase (1-16:0, 2-16:1), ER membrane | H2O + phosphatidate (1-16:0, 2-16:1) -> phosphate + diglyceride (1-16:0, 2-16:1) | endoplasmic reticulum membrane | 3.1.3.4 | KQC41915.1 | -
DAG kinase (1-16:0, 2-16:1), ER membrane | diglyceride (1-16:0, 2-16:1) + CTP -> H+ + phosphatidate (1-16:0, 2-16:1) + CDP | endoplasmic reticulum membrane | 2.7.1.174 | KQC40864.1 | -
CDP-diacylglycerol synthase (1-16:0, 2-16:1), ER membrane | H+ + phosphatidate (1-16:0, 2-16:1) + CTP <-> diphosphate + CDP-diacylglycerol (1-16:0, 2-16:1) | endoplasmic reticulum membrane | 2.7.7.41 | KQC45446.1 | -
PS synthase (1-16:0, 2-16:1), ER membrane | CDP-diacylglycerol (1-16:0, 2-16:1) + L-serine -> H+ + CMP + phosphatidyl-L-serine (1-16:0, 2-16:1) | endoplasmic reticulum membrane | 2.7.8.8 | KQC44337.1 | -
ethanolaminephosphotransferase (1-16:0, 2-16:1), ER membrane | diglyceride (1-16:0, 2-16:1) + CDP-ethanolamine -> H+ + CMP + phosphatidylethanolamine (1-16:0, 2-16:1) | endoplasmic reticulum membrane | 2.7.8.1, 2.7.8.2 | KQC41468.1 or KQC43452.1 | -
PE methyltransferase (1-16:0, 2-16:1), ER membrane | phosphatidylethanolamine (1-16:0, 2-16:1) + S-adenosyl-L-methionine -> H+ + S-adenosyl-L-homocysteine + phosphatidyl-N-methylethanolamine (1-16:0, 2-16:1) | endoplasmic reticulum membrane | 2.1.1.17, 2.1.1.71 | KQC42909.1 or KQC43738.1 | -
phosphatidyl-N-methylethanolamine methyltransferase (1-16:0, 2-16:1), ER membrane | S-adenosyl-L-methionine + phosphatidyl-N-methylethanolamine (1-16:0, 2-16:1) -> H+ + S-adenosyl-L-homocysteine + phosphatidyl-N,N-dimethylethanolamine (1-16:0, 2-16:1) | endoplasmic reticulum membrane | 2.1.1.17, 2.1.1.71 | KQC42909.1 | -
phosphatidyl-N,N-dimethylethanolamine methyltransferase (1-16:0, 2-16:1), ER membrane | S-adenosyl-L-methionine + phosphatidyl-N,N-dimethylethanolamine (1-16:0, 2-16:1) -> H+ + S-adenosyl-L-homocysteine + phosphatidylcholine (1-16:0, 2-16:1) | endoplasmic reticulum membrane | 2.1.1.17, 2.1.1.71 | KQC42909.1 | -
cholinephosphotransferase (1-16:0, 2-16:1), ER membrane | diglyceride (1-16:0, 2-16:1) + CDP-choline -> H+ + CMP + phosphatidylcholine (1-16:0, 2-16:1) | endoplasmic reticulum membrane | 2.7.8.1, 2.7.8.2 | KQC41468.1 or KQC43452.1 | -
1-acyl-sn-glycerol-3-phosphate acyltransferase (1-16:0, 2-18:1), ER membrane | oleoyl-CoA + 1-acyl-sn-glycerol 3-phosphate (16:0) -> CoA + phosphatidate (1-16:0, 2-18:1) | endoplasmic reticulum membrane | 2.3.1.23, 2.3.1.51 | KQC40985.1 or KQC45008.1 | -
PA phosphatase (1-16:0, 2-18:1), ER membrane | H2O + phosphatidate (1-16:0, 2-18:1) -> phosphate + diglyceride (1-16:0, 2-18:1) | endoplasmic reticulum membrane | 3.1.3.4 | KQC41915.1 | -
DAG kinase (1-16:0, 2-18:1), ER membrane | diglyceride (1-16:0, 2-18:1) + CTP -> H+ + phosphatidate (1-16:0, 2-18:1) + CDP | endoplasmic reticulum membrane | 2.7.1.174 | KQC40864.1 | -
CDP-diacylglycerol synthase (1-16:0, 2-18:1), ER membrane | H+ + phosphatidate (1-16:0, 2-18:1) + CTP <-> diphosphate + CDP-diacylglycerol (1-16:0, 2-18:1) | endoplasmic reticulum membrane | 2.7.7.41 | KQC45446.1 | -
PS synthase (1-16:0, 2-18:1), ER membrane | CDP-diacylglycerol (1-16:0, 2-18:1) + L-serine -> H+ + CMP + phosphatidyl-L-serine (1-16:0, 2-18:1) | endoplasmic reticulum membrane | 2.7.8.8 | KQC44337.1 | -
ethanolaminephosphotransferase (1-16:0, 2-18:1), ER membrane | diglyceride (1-16:0, 2-18:1) + CDP-ethanolamine -> H+ + CMP + phosphatidylethanolamine (1-16:0, 2-18:1) | endoplasmic reticulum membrane | 2.7.8.1, 2.7.8.2 | KQC41468.1 or KQC43452.1 | -
PE methyltransferase (1-16:0, 2-18:1), ER membrane | S-adenosyl-L-methionine + phosphatidylethanolamine (1-16:0, 2-18:1) -> H+ + S-adenosyl-L-homocysteine + phosphatidyl-N-methylethanolamine (1-16:0, 2-18:1) | endoplasmic reticulum membrane | 2.1.1.17, 2.1.1.71 | KQC42909.1 or KQC43738.1 | -
phosphatidyl-N-methylethanolamine methyltransferase (1-16:0, 2-18:1), ER membrane | S-adenosyl-L-methionine + phosphatidyl-N-methylethanolamine (1-16:0, 2-18:1) -> H+ + S-adenosyl-L-homocysteine + phosphatidyl-N,N-dimethylethanolamine (1-16:0, 2-18:1) | endoplasmic reticulum membrane | 2.1.1.17, 2.1.1.71 | KQC42909.1 | -
phosphatidyl-N,N-dimethylethanolamine methyltransferase (1-16:0, 2-18:1), ER membrane | S-adenosyl-L-methionine + phosphatidyl-N,N-dimethylethanolamine (1-16:0, 2-18:1) -> H+ + S-adenosyl-L-homocysteine + phosphatidylcholine (1-16:0, 2-18:1) | endoplasmic reticulum membrane | 2.1.1.17, 2.1.1.71 | KQC42909.1 | -
cholinephosphotransferase (1-16:0, 2-18:1), ER membrane | diglyceride (1-16:0, 2-18:1) + CDP-choline -> H+ + CMP + phosphatidylcholine (1-16:0, 2-18:1) | endoplasmic reticulum membrane | 2.7.8.1, 2.7.8.2 | KQC41468.1 or KQC43452.1 | -
dihydroxyacetone phosphate acyltransferase (16:0), ER membrane | palmitoyl-CoA + dihydroxyacetone phosphate -> CoA + acylglycerone phosphate (16:0) | endoplasmic reticulum membrane | 2.3.1.15, 2.3.1.42 | KQC42568.1 or KQC45408.1 or KQC45409.1 | -
peroxisomal acyl-CoA thioesterase (16:1) | H2O + palmitoleoyl-CoA(4-) -> CoA + H+ + palmitoleate | peroxisome | 3.1.2.2 | KQC42956.1 | -
peroxisomal acyl-CoA thioesterase (18:1) | H2O + oleoyl-CoA -> CoA + H+ + oleate | peroxisome | 3.1.2.2 | KQC42956.1 | -
acyl-CoA oxidase (palmitoleoyl-CoA) | oxygen + palmitoleoyl-CoA(4-) -> hydrogen peroxide + trans-2,cis-9-hexadecadienoyl-CoA | peroxisome | 1.3.3.6 | KQC44054.1 | -
acyl-CoA oxidase (oleoyl-CoA) | oleoyl-CoA + oxygen -> hydrogen peroxide + trans-2,cis-9-octadecadienoyl-CoA | peroxisome | 1.3.3.6 | KQC44054.1 | -
acetyl-CoA C-acyltransferase (acetyl-CoA) | CoA + acetoacetyl-CoA -> 2 acetyl-CoA | peroxisome | 2.3.1.16 | KQC43355.1 | -
acetyl-CoA C-acyltransferase (butanoyl-CoA) | CoA + 3-oxohexanoyl-CoA -> acetyl-CoA + butanoyl-CoA | peroxisome | 2.3.1.16 | KQC43355.1 | -
peroxisomal acyl-CoA thioesterase (4:0) | H2O + butanoyl-CoA -> CoA + H+ + butyrate | peroxisome | 3.1.2.2 | KQC42956.1 | -
acyl-CoA oxidase (butanoyl-CoA) | oxygen + butanoyl-CoA -> hydrogen peroxide + but-2-enoyl-CoA | peroxisome | 1.3.3.6 | KQC44054.1 | -
acetyl-CoA C-acyltransferase (hexanoyl-CoA) | CoA + 3-oxooctanoyl-CoA -> acetyl-CoA + hexanoyl-CoA | peroxisome | 2.3.1.16 | KQC43355.1 | -
peroxisomal acyl-CoA thioesterase (6:0) | H2O + hexanoyl-CoA -> CoA + H+ + hexanoate | peroxisome | 3.1.2.2 | KQC42956.1 | -
acyl-CoA oxidase (hexanoyl-CoA) | oxygen + hexanoyl-CoA -> hydrogen peroxide + trans-hex-2-enoyl-CoA | peroxisome | 1.3.3.6 | KQC44054.1 | -
acetyl-CoA C-acyltransferase (stearoyl-CoA) | CoA + 3-oxoicosanoyl-CoA -> acetyl-CoA + stearoyl-CoA | peroxisome | 2.3.1.16 | KQC43355.1 | -
acyl-CoA oxidase (octadecanoyl-CoA) | oxygen + stearoyl-CoA -> hydrogen peroxide + trans-octadec-2-enoyl-CoA | peroxisome | 1.3.3.6 | KQC44054.1 | -
peroxisomal acyl-CoA thioesterase | H2O + stearoyl-CoA -> CoA + H+ + stearate | peroxisome | 3.1.2.2 | KQC42956.1 | -
acetyl-CoA C-acyltransferase (icosanoyl-CoA) | CoA + 3-oxodocosanoyl-CoA -> acetyl-CoA + icosanoyl-CoA | peroxisome | 2.3.1.16 | KQC43355.1 | -
acyl-CoA oxidase (icosanoyl-CoA) | oxygen + icosanoyl-CoA -> hydrogen peroxide + trans-icos-2-enoyl-CoA | peroxisome | 1.3.3.6 | KQC44054.1 | -
acetyl-CoA C-acyltransferase (docosanoyl-CoA) | CoA + 3-oxotetracosanoyl-CoA -> acetyl-CoA + docosanoyl-CoA | peroxisome | 2.3.1.16 | KQC43355.1 | -
acyl-CoA oxidase (docosanoyl-CoA) | oxygen + docosanoyl-CoA -> hydrogen peroxide + trans-docos-2-enoyl-CoA | peroxisome | 1.3.3.6 | KQC44054.1 | -
acetyl-CoA C-acyltransferase (cis-tetradec-7-enoyl-CoA) | CoA + 3-oxo-cis-hexadec-9-enoyl-CoA -> acetyl-CoA + cis-tetradec-7-enoyl-CoA | peroxisome | 2.3.1.16 | KQC43355.1 | -
acyl-CoA oxidase (cis-tetradec-7-enoyl-CoA) | oxygen + cis-tetradec-7-enoyl-CoA -> hydrogen peroxide + trans-2,cis-7-tetradecadienoyl-CoA | peroxisome | 1.3.3.6 | KQC44054.1 | -
acetyl-CoA C-acyltransferase (cis-dodec-5-enoyl-CoA) | CoA + 3-oxo-cis-tetradec-7-enoyl-CoA -> acetyl-CoA + cis-dodec-5-enoyl-CoA | peroxisome | 2.3.1.16 | KQC43355.1 | -
acyl-CoA oxidase (cis-dodec-5-enoyl-CoA) | oxygen + cis-dodec-5-enoyl-CoA -> hydrogen peroxide + trans-2,cis-5-dodecadienoyl-CoA | peroxisome | 1.3.3.6 | KQC44054.1 | -
acetyl-CoA C-acyltransferase (cis-dec-3-enoyl-CoA) | CoA + 3-oxo-cis-dodec-5-enoyl-CoA -> acetyl-CoA + cis-dec-3-enoyl-CoA | peroxisome | 2.3.1.16 | KQC43355.1 | -
acetyl-CoA C-acyltransferase (cis-hexadec-7-enoyl-CoA) | CoA + 3-oxo-cis-octadec-9-enoyl-CoA -> acetyl-CoA + cis-hexadec-7-enoyl-CoA | peroxisome | 2.3.1.16 | KQC43355.1 | -
acyl-CoA oxidase (cis-hexadec-7-enoyl-CoA) | oxygen + cis-hexadec-7-enoyl-CoA -> hydrogen peroxide + trans-2,cis-7-hexadecadienoyl-CoA | peroxisome | 1.3.3.6 | KQC44054.1 | -
acetyl-CoA C-acyltransferase (cis-tetradec-5-enoyl-CoA) | CoA + 3-oxo-cis-hexadec-7-enoyl-CoA -> acetyl-CoA + cis-tetradec-5-enoyl-CoA | peroxisome | 2.3.1.16 | KQC43355.1 | -
acyl-CoA oxidase (cis-tetradec-5-enoyl-CoA) | oxygen + cis-tetradec-5-enoyl-CoA -> hydrogen peroxide + trans-2,cis-5-tetradecadienoyl-CoA | peroxisome | 1.3.3.6 | KQC44054.1 | -
acetyl-CoA C-acyltransferase (cis-dodec-3-enoyl-CoA) | CoA + 3-oxo-cis-tetradec-5-enoyl-CoA -> acetyl-CoA + cis-dodec-3-enoyl-CoA | peroxisome | 2.3.1.16 | KQC43355.1 | -
glycerol-3-phosphate acyltransferase (16:1), ER membrane | palmitoleoyl-CoA(4-) + glycerol 3-phosphate -> CoA + 1-acyl-sn-glycerol 3-phosphate (16:1) | endoplasmic reticulum membrane | 2.3.1.15, 2.3.1.42 | KQC42568.1 or KQC45408.1 or KQC45409.1 | -
1-acyl-sn-glycerol-3-phosphate acyltransferase (1-16:1, 2-16:1), ER membrane | palmitoleoyl-CoA(4-) + 1-acyl-sn-glycerol 3-phosphate (16:1) -> CoA + phosphatidate (1-16:1, 2-16:1) | endoplasmic reticulum membrane | 2.3.1.23, 2.3.1.51 | KQC40985.1 | -
PA phosphatase (1-16:1, 2-16:1), ER membrane | H2O + phosphatidate (1-16:1, 2-16:1) -> phosphate + diglyceride (1-16:1, 2-16:1) | endoplasmic reticulum membrane | 3.1.3.4 | KQC41915.1 | -

Subsystem: Biosynthesis of secondary metabolites